Pentose phosphate pathway in Campylobacter jejuni subsp. jejuni M129
Subsystem of 1349827.3 (emmamglass/reconstructor), a genome-scale metabolic model of Campylobacter jejuni subsp. jejuni M129. It holds 10 reactions and 14 genes.
The model file names no subsystems; reactions are grouped by the subsystem or pathway that their identifiers have in BiGG, VMH, KEGG or MetaCyc, so a group may be only a fragment of its pathway.
The model names genes by KEGG entries, such as cje:Cj0925. These are probably homologs, not this organism's own genes.

- ribose-5-phosphate <=> D-Ribulose5-phosphate in the cytosol. 5-phosphoribose isomerase (EC 5.3.1.6), encoded by cje:Cj0925 or hor:Hore_17930 or tit:Thit_0129 or pcay:FRD00_24375.
- D-Ribulose5-phosphate <=> D-Xylulose5-phosphate in the cytosol. Erythrose-4-Phosphate Epimerase (EC 5.1.3.1), encoded by cju:C8J_0424.
- D-Xylulose5-phosphate + alpha-D-Ribose 5-phosphate <=> Glyceraldehyde3-phosphate + Sedoheptulose7-phosphate in the cytosol. Transketolase (EC 2.2.1.1), encoded by cjl:PJ17_08575.
- Glyceraldehyde3-phosphate + Sedoheptulose7-phosphate <=> D-fructose-6-phosphate + D-Erythrose4-phosphate in the cytosol. Transaldolase (EC 2.2.1.2), encoded by cje:Cj0281c.
- D-Xylulose5-phosphate + D-Erythrose4-phosphate <=> Glyceraldehyde3-phosphate + 6-O-phosphonato-beta-D-fructofuranose in the cytosol. D-Fructose 6-phosphate:D-glyceraldehyde-3-phosphate glycolaldehyde transferase (EC 2.2.1.1), encoded by cjl:PJ17_08575.
- deoxyribose-5-phosphate <=> Acetaldehyde + Glyceraldehyde3-phosphate in the cytosol. 2-Deoxy-D-Ribose-5-Phosphate Acetaldehyde-Lyase (D-Glyceraldehyde-3-Phosphate-Forming) (EC 4.1.2.4), encoded by tid:Thein_0176.
- Ribose 1-phosphate <=> alpha-D-Ribose 5-phosphate in the cytosol. Phosphoglucomutase (EC 5.4.2.2, 5.4.2.7), encoded by scou:SCORR_v1c07590 or cjl:PJ17_07405.
- GLCN + FAD <=> 2-Dehydro-D-gluconate + FADH2 in the cytosol. D-Gluconate:(acceptor) 2-oxidoreductase (EC 1.1.99.3), encoded by cjn:ICDCCJ07001_378 or cjl:PJ17_02020.
- ATP + Glycerate <=> ADP + H+ + 2-Phospho-D-glycerate in the cytosol. ATP:(R)-glycerate 2-phosphotransferase (EC 2.7.1.-, 2.7.1.165, 2.7.1.31), encoded by tni:TVNIR_3182.
- ATP + ribose-5-phosphate <=> AMP + H+ + PRPP in the cytosol. 5-phosphoribose pyrophosphorylase (EC 2.7.6.1), encoded by cje:Cj0918c.